Exchange and demand reactions in an organism or community that the file does not name (part 7 of 7)
Subsystem of modelKMX_PH20 (edkerk/pcSecYeastSpecies), a genome-scale metabolic model of an organism or community that the file does not name. It holds 10906 reactions.

Boundary reactions, cytoplasm, closed by default: KLMA 10006 misfolding; KLMA 10007 misfolding; KLMA 10012 misfolding; KLMA 10018 misfolding; KLMA 10035 misfolding; KLMA 10036 misfolding; KLMA 10051 misfolding; KLMA 10065 misfolding; KLMA 10079 misfolding; KLMA 10090 misfolding; KLMA 10097 misfolding; KLMA 10108 misfolding; KLMA 10124 misfolding; KLMA 10126 misfolding; KLMA 10137 misfolding; KLMA 10157 misfolding; KLMA 10176 misfolding; KLMA 10179 misfolding; KLMA 10180 misfolding; KLMA 10182 misfolding; KLMA 10186 misfolding; KLMA 10189 misfolding; KLMA 10192 misfolding; KLMA 10220 misfolding; KLMA 10243 misfolding; KLMA 10253 misfolding; KLMA 10294 misfolding; KLMA 10297 misfolding; KLMA 10305 misfolding; KLMA 10313 misfolding; KLMA 10316 misfolding; KLMA 10317 misfolding; KLMA 10331 misfolding; KLMA 10341 misfolding; KLMA 10389 misfolding; KLMA 10414 misfolding; KLMA 10419 misfolding; KLMA 10433 misfolding; KLMA 10434 misfolding; KLMA 10435 misfolding; KLMA 10436 misfolding; KLMA 10458 misfolding; KLMA 10462 misfolding; KLMA 10464 misfolding; KLMA 10468 misfolding; KLMA 10481 misfolding; KLMA 10483 misfolding; KLMA 10488 misfolding; KLMA 10505 misfolding; KLMA 10511 misfolding; KLMA 10513 misfolding; KLMA 10514 misfolding; KLMA 10524 misfolding; KLMA 10537 misfolding; KLMA 10540 misfolding; KLMA 10587 misfolding; KLMA 10592 misfolding; KLMA 10633 misfolding; KLMA 10663 misfolding; KLMA 10670 misfolding; KLMA 10673 misfolding; KLMA 10677 misfolding; KLMA 10682 misfolding; KLMA 10683 misfolding; KLMA 10705 misfolding; KLMA 10714 misfolding; KLMA 10731 misfolding; KLMA 10735 misfolding; KLMA 10742 misfolding; KLMA 10747 misfolding; KLMA 10752 misfolding; KLMA 10763 misfolding; KLMA 10771 misfolding; KLMA 10781 misfolding; KLMA 10783 misfolding; KLMA 10818 misfolding; KLMA 10819 misfolding; KLMA 10832 misfolding; KLMA 20023 misfolding; KLMA 20042 misfolding; KLMA 20046 misfolding; KLMA 20050 misfolding; KLMA 20074 misfolding; KLMA 20086 misfolding; KLMA 20098 misfolding; KLMA 20110 misfolding; KLMA 20153 misfolding; KLMA 20155 misfolding; KLMA 20165 misfolding; KLMA 20181 misfolding; KLMA 20220 misfolding; KLMA 20246 misfolding; KLMA 20256 misfolding; KLMA 20259 misfolding; KLMA 20276 misfolding; KLMA 20288 misfolding; KLMA 20290 misfolding; KLMA 20296 misfolding; KLMA 20304 misfolding; KLMA 20305 misfolding; KLMA 20331 misfolding; KLMA 20332 misfolding; KLMA 20333 misfolding; KLMA 20354 misfolding; KLMA 20370 misfolding; KLMA 20377 misfolding; KLMA 20407 misfolding; KLMA 20413 misfolding; KLMA 20414 misfolding; KLMA 20431 misfolding; KLMA 20447 misfolding; KLMA 20454 misfolding; KLMA 20459 misfolding; KLMA 20473 misfolding; KLMA 20483 misfolding; KLMA 20493 misfolding; KLMA 20552 misfolding; KLMA 20566 misfolding; KLMA 20597 misfolding; KLMA 20598 misfolding; KLMA 20604 misfolding; KLMA 20619 misfolding; KLMA 20629 misfolding; KLMA 20637 misfolding; KLMA 20643 misfolding; KLMA 20665 misfolding; KLMA 20672 misfolding; KLMA 20679 misfolding; KLMA 20734 misfolding; KLMA 20752 misfolding; KLMA 20753 misfolding; KLMA 20768 misfolding; KLMA 20781 misfolding; KLMA 20796 misfolding; KLMA 20827 misfolding; KLMA 20831 misfolding; KLMA 20832 misfolding; KLMA 20834 misfolding; KLMA 30009 misfolding; KLMA 30011 misfolding; KLMA 30016 misfolding; KLMA 30018 misfolding; KLMA 30024 misfolding; KLMA 30029 misfolding; KLMA 30042 misfolding; KLMA 30047 misfolding; KLMA 30070 misfolding; KLMA 30071 misfolding; KLMA 30075 misfolding; KLMA 30086 misfolding.

Boundary reactions, cytoplasm, closed by default: KLMA 30088 misfolding; KLMA 30099 misfolding; KLMA 30111 misfolding; KLMA 30136 misfolding; KLMA 30149 misfolding; KLMA 30154 misfolding; KLMA 30168 misfolding; KLMA 30199 misfolding; KLMA 30203 misfolding; KLMA 30211 misfolding; KLMA 30225 misfolding; KLMA 30227 misfolding; KLMA 30250 misfolding; KLMA 30254 misfolding; KLMA 30275 misfolding; KLMA 30282 misfolding; KLMA 30295 misfolding; KLMA 30314 misfolding; KLMA 30341 misfolding; KLMA 30365 misfolding; KLMA 30370 misfolding; KLMA 30398 misfolding; KLMA 30403 misfolding; KLMA 30405 misfolding; KLMA 30435 misfolding; KLMA 30449 misfolding; KLMA 30450 misfolding; KLMA 30477 misfolding; KLMA 30491 misfolding; KLMA 30504 misfolding; KLMA 30523 misfolding; KLMA 30526 misfolding; KLMA 30556 misfolding; KLMA 30557 misfolding; KLMA 30562 misfolding; KLMA 30577 misfolding; KLMA 30588 misfolding; KLMA 30602 misfolding; KLMA 30634 misfolding; KLMA 30641 misfolding; KLMA 30643 misfolding; KLMA 30650 misfolding; KLMA 30671 misfolding; KLMA 30687 misfolding; KLMA 30697 misfolding; KLMA 30705 misfolding; KLMA 30709 misfolding; KLMA 30719 misfolding; KLMA 30726 misfolding; KLMA 40007 misfolding; KLMA 40016 misfolding; KLMA 40018 misfolding; KLMA 40026 misfolding; KLMA 40044 misfolding; KLMA 40046 misfolding; KLMA 40053 misfolding; KLMA 40055 misfolding; KLMA 40081 misfolding; KLMA 40090 misfolding; KLMA 40102 misfolding; KLMA 40105 misfolding; KLMA 40107 misfolding; KLMA 40115 misfolding; KLMA 40122 misfolding; KLMA 40124 misfolding; KLMA 40125 misfolding; KLMA 40133 misfolding; KLMA 40148 misfolding; KLMA 40153 misfolding; KLMA 40161 misfolding; KLMA 40163 misfolding; KLMA 40191 misfolding; KLMA 40194 misfolding; KLMA 40198 misfolding; KLMA 40218 misfolding; KLMA 40220 misfolding; KLMA 40225 misfolding; KLMA 40231 misfolding; KLMA 40268 misfolding; KLMA 40290 misfolding; KLMA 40301 misfolding; KLMA 40310 misfolding; KLMA 40338 misfolding; KLMA 40342 misfolding; KLMA 40362 misfolding; KLMA 40365 misfolding; KLMA 40378 misfolding; KLMA 40388 misfolding; KLMA 40418 misfolding; KLMA 40426 misfolding; KLMA 40472 misfolding; KLMA 40487 misfolding; KLMA 40494 misfolding; KLMA 40502 misfolding; KLMA 40510 misfolding; KLMA 40512 misfolding; KLMA 40523 misfolding; KLMA 40524 misfolding; KLMA 40526 misfolding; KLMA 40552 misfolding; KLMA 40556 misfolding; KLMA 40571 misfolding; KLMA 40587 misfolding; KLMA 50016 misfolding; KLMA 50017 misfolding; KLMA 50019 misfolding; KLMA 50022 misfolding; KLMA 50024 misfolding; KLMA 50036 misfolding; KLMA 50038 misfolding; KLMA 50048 misfolding; KLMA 50067 misfolding; KLMA 50076 misfolding; KLMA 50082 misfolding; KLMA 50084 misfolding; KLMA 50113 misfolding; KLMA 50117 misfolding; KLMA 50129 misfolding; KLMA 50151 misfolding; KLMA 50154 misfolding; KLMA 50161 misfolding; KLMA 50178 misfolding; KLMA 50183 misfolding; KLMA 50193 misfolding; KLMA 50217 misfolding; KLMA 50226 misfolding; KLMA 50229 misfolding; KLMA 50241 misfolding; KLMA 50258 misfolding; KLMA 50269 misfolding; KLMA 50270 misfolding; KLMA 50283 misfolding; KLMA 50296 misfolding; KLMA 50304 misfolding; KLMA 50315 misfolding; KLMA 50317 misfolding; KLMA 50328 misfolding; KLMA 50345 misfolding; KLMA 50347 misfolding; KLMA 50349 misfolding; KLMA 50384 misfolding; KLMA 50389 misfolding; KLMA 50402 misfolding; KLMA 50419 misfolding; KLMA 50431 misfolding; KLMA 50452 misfolding; KLMA 50459 misfolding; KLMA 50467 misfolding; KLMA 50471 misfolding; KLMA 50477 misfolding.

Boundary reactions, cytoplasm, closed by default: KLMA 50488 misfolding; KLMA 50492 misfolding; KLMA 50503 misfolding; KLMA 50519 misfolding; KLMA 50533 misfolding; KLMA 50536 misfolding; KLMA 50565 misfolding; KLMA 50575 misfolding; KLMA 50592 misfolding; KLMA 50608 misfolding; KLMA 50610 misfolding; KLMA 50613 misfolding; KLMA 50619 misfolding; KLMA 50631 misfolding; KLMA 50635 misfolding; KLMA 50636 misfolding; KLMA 60006 misfolding; KLMA 60019 misfolding; KLMA 60024 misfolding; KLMA 60029 misfolding; KLMA 60032 misfolding; KLMA 60075 misfolding; KLMA 60078 misfolding; KLMA 60082 misfolding; KLMA 60087 misfolding; KLMA 60125 misfolding; KLMA 60130 misfolding; KLMA 60131 misfolding; KLMA 60162 misfolding; KLMA 60176 misfolding; KLMA 60206 misfolding; KLMA 60219 misfolding; KLMA 60222 misfolding; KLMA 60227 misfolding; KLMA 60260 misfolding; KLMA 60261 misfolding; KLMA 60279 misfolding; KLMA 60282 misfolding; KLMA 60286 misfolding; KLMA 60301 misfolding; KLMA 60317 misfolding; KLMA 60320 misfolding; KLMA 60378 misfolding; KLMA 60382 misfolding; KLMA 60383 misfolding; KLMA 60406 misfolding; KLMA 60412 misfolding; KLMA 60413 misfolding; KLMA 60415 misfolding; KLMA 60423 misfolding; KLMA 60425 misfolding; KLMA 60427 misfolding; KLMA 60434 misfolding; KLMA 60439 misfolding; KLMA 60442 misfolding; KLMA 60445 misfolding; KLMA 60451 misfolding; KLMA 60452 misfolding; KLMA 60461 misfolding; KLMA 60464 misfolding; KLMA 60469 misfolding; KLMA 60476 misfolding; KLMA 60481 misfolding; KLMA 60514 misfolding; KLMA 70014 misfolding; KLMA 70017 misfolding; KLMA 70034 misfolding; KLMA 70044 misfolding; KLMA 70082 misfolding; KLMA 70102 misfolding; KLMA 70123 misfolding; KLMA 70127 misfolding; KLMA 70159 misfolding; KLMA 70162 misfolding; KLMA 70170 misfolding; KLMA 70179 misfolding; KLMA 70183 misfolding; KLMA 70192 misfolding; KLMA 70193 misfolding; KLMA 70219 misfolding; KLMA 70249 misfolding; KLMA 70271 misfolding; KLMA 70278 misfolding; KLMA 70281 misfolding; KLMA 70312 misfolding; KLMA 70349 misfolding; KLMA 70370 misfolding; KLMA 70371 misfolding; KLMA 70385 misfolding; KLMA 70404 misfolding; KLMA 80017 misfolding; KLMA 80018 misfolding; KLMA 80026 misfolding; KLMA 80050 misfolding; KLMA 80051 misfolding; KLMA 80059 misfolding; KLMA 80061 misfolding; KLMA 80066 misfolding; KLMA 80099 misfolding; KLMA 80113 misfolding; KLMA 80142 misfolding; KLMA 80149 misfolding; KLMA 80153 misfolding; KLMA 80165 misfolding; KLMA 80178 misfolding; KLMA 80180 misfolding; KLMA 80200 misfolding; KLMA 80294 misfolding; KLMA 80299 misfolding; KLMA 80301 misfolding; KLMA 80302 misfolding; KLMA 80306 misfolding; KLMA 80312 misfolding; KLMA 80317 misfolding; KLMA 80318 misfolding; KLMA 80332 misfolding; KLMA 80334 misfolding; KLMA 80339 misfolding; KLMA 80344 misfolding; KLMA 80348 misfolding; KLMA 80361 misfolding; KLMA 80367 misfolding; KLMA 80369 misfolding; KLMA 80406 misfolding; KLMA 80412 misfolding; KLMA 10112 misfolding; KLMA 10400 misfolding; KLMA 10480 misfolding; KLMA 10585 misfolding; KLMA 10588 misfolding; KLMA 10729 misfolding; KLMA 10796 misfolding; KLMA 10812 misfolding; KLMA 20078 misfolding; KLMA 20081 misfolding; KLMA 20264 misfolding; KLMA 20391 misfolding; KLMA 20450 misfolding; KLMA 20498 misfolding; KLMA 20650 misfolding; KLMA 20651 misfolding; KLMA 20714 misfolding; KLMA 30033 misfolding; KLMA 30095 misfolding; KLMA 30117 misfolding; KLMA 30171 misfolding; KLMA 30180 misfolding; KLMA 30206 misfolding; KLMA 30210 misfolding; KLMA 30270 misfolding.

Boundary reactions, cytoplasm, closed by default: KLMA 30340 misfolding; KLMA 30428 misfolding; KLMA 30484 misfolding; KLMA 30519 misfolding; KLMA 30546 misfolding; KLMA 30694 misfolding; KLMA 40185 misfolding; KLMA 40330 misfolding; KLMA 40380 misfolding; KLMA 40545 misfolding; KLMA 40560 misfolding; KLMA 50133 misfolding; KLMA 50340 misfolding; KLMA 50374 misfolding; KLMA 50404 misfolding; KLMA 50557 misfolding; KLMA 50598 misfolding; KLMA 60239 misfolding; KLMA 60342 misfolding; KLMA 60344 misfolding; KLMA 60410 misfolding; KLMA 60484 misfolding; KLMA 60508 misfolding; KLMA 60523 misfolding; KLMA 70075 misfolding; KLMA 70137 misfolding; KLMA 70168 misfolding; KLMA 70400 misfolding; KLMA 80036 misfolding; KLMA 80155 misfolding; KLMA 80173 misfolding; KLMA 80181 misfolding; KLMA 10083 misfolding; KLMA 10199 misfolding; KLMA 10275 misfolding; KLMA 10286 misfolding; KLMA 10376 misfolding; KLMA 10503 misfolding; KLMA 10507 misfolding; KLMA 10526 misfolding; KLMA 10531 misfolding; KLMA 10631 misfolding; KLMA 10694 misfolding; KLMA 10700 misfolding; KLMA 10701 misfolding; KLMA 10702 misfolding; KLMA 10719 misfolding; KLMA 10769 misfolding; KLMA 10786 misfolding; KLMA 20031 misfolding; KLMA 20053 misfolding; KLMA 20054 misfolding; KLMA 20084 misfolding; KLMA 20091 misfolding; KLMA 20112 misfolding; KLMA 20268 misfolding; KLMA 20318 misfolding; KLMA 20339 misfolding; KLMA 20340 misfolding; KLMA 20355 misfolding; KLMA 20356 misfolding; KLMA 20403 misfolding; KLMA 20409 misfolding; KLMA 20442 misfolding; KLMA 20482 misfolding; KLMA 20492 misfolding; KLMA 20495 misfolding; KLMA 20525 misfolding; KLMA 20540 misfolding; KLMA 20558 misfolding; KLMA 20590 misfolding; KLMA 20656 misfolding; KLMA 20661 misfolding; KLMA 20742 misfolding; KLMA 20760 misfolding; KLMA 20762 misfolding; KLMA 20783 misfolding; KLMA 20810 misfolding; KLMA 30059 misfolding; KLMA 30060 misfolding; KLMA 30066 misfolding; KLMA 30115 misfolding; KLMA 30184 misfolding; KLMA 30219 misfolding; KLMA 30262 misfolding; KLMA 30264 misfolding; KLMA 30457 misfolding; KLMA 30466 misfolding; KLMA 30469 misfolding; KLMA 30478 misfolding; KLMA 30493 misfolding; KLMA 30594 misfolding; KLMA 30649 misfolding; KLMA 30664 misfolding; KLMA 30712 misfolding; KLMA 40039 misfolding; KLMA 40080 misfolding; KLMA 40094 misfolding; KLMA 40189 misfolding; KLMA 40274 misfolding; KLMA 40393 misfolding; KLMA 40405 misfolding; KLMA 40415 misfolding; KLMA 40432 misfolding; KLMA 40443 misfolding; KLMA 40444 misfolding; KLMA 40452 misfolding; KLMA 40465 misfolding; KLMA 40482 misfolding; KLMA 40493 misfolding; KLMA 40530 misfolding; KLMA 40558 misfolding; KLMA 40577 misfolding; KLMA 40581 misfolding; KLMA 40609 misfolding; KLMA 50008 misfolding; KLMA 50072 misfolding; KLMA 50143 misfolding; KLMA 50146 misfolding; KLMA 50157 misfolding; KLMA 50170 misfolding; KLMA 50200 misfolding; KLMA 50210 misfolding; KLMA 50245 misfolding; KLMA 50262 misfolding; KLMA 50264 misfolding; KLMA 50288 misfolding; KLMA 50418 misfolding; KLMA 50466 misfolding; KLMA 50473 misfolding; KLMA 50474 misfolding; KLMA 50616 misfolding; KLMA 50618 misfolding; KLMA 60008 misfolding; KLMA 60025 misfolding; KLMA 60069 misfolding; KLMA 60146 misfolding; KLMA 60235 misfolding; KLMA 60313 misfolding; KLMA 60407 misfolding; KLMA 60411 misfolding; KLMA 60430 misfolding; KLMA 60438 misfolding; KLMA 60491 misfolding; KLMA 60504 misfolding; KLMA 60532 misfolding; KLMA 60540 misfolding; KLMA 70037 misfolding; KLMA 70070 misfolding; KLMA 70092 misfolding.

Boundary reactions, cytoplasm, closed by default: KLMA 70149 misfolding; KLMA 70155 misfolding; KLMA 70190 misfolding; KLMA 70234 misfolding; KLMA 70297 misfolding; KLMA 70315 misfolding; KLMA 70322 misfolding; KLMA 70358 misfolding; KLMA 70365 misfolding; KLMA 70419 misfolding; KLMA 70422 misfolding; KLMA 70440 misfolding; KLMA 80081 misfolding; KLMA 80096 misfolding; KLMA 80222 misfolding; KLMA 80354 misfolding; KLMA 80365 misfolding; KLMA 80401 misfolding; KLMA 80413 misfolding.

Boundary reactions, vacuolar membrane, leaves the system: KLMA_10102_misfolding; KLMA_20681_misfolding; KLMA_60557_misfolding; KLMA_70424_misfolding; KLMA_80233_misfolding.

Boundary reactions, mitochondrial membrane, closed by default: KLMA_10125_misfolding; KLMA_10163_misfolding; KLMA_10222_misfolding; KLMA_10581_misfolding; KLMA_10794_misfolding; KLMA_20244_misfolding; KLMA_20466_misfolding; KLMA_20608_misfolding; KLMA_40178_misfolding; KLMA_70261_misfolding; KLMA_70307_misfolding; KLMA_80408_misfolding.

Boundary reactions, mitochondrion, closed by default: KLMA 10153 misfolding; KLMA 10279 misfolding; KLMA 10336 misfolding; KLMA 10429 misfolding; KLMA 10439 misfolding; KLMA 10493 misfolding; KLMA 10564 misfolding; KLMA 10621 misfolding; KLMA 10626 misfolding; KLMA 10692 misfolding; KLMA 10695 misfolding; KLMA 10712 misfolding; KLMA 10797 misfolding; KLMA 10804 misfolding; KLMA 10807 misfolding; KLMA 20005 misfolding; KLMA 20043 misfolding; KLMA 20062 misfolding; KLMA 20105 misfolding; KLMA 20158 misfolding; KLMA 20172 misfolding; KLMA 20243 misfolding; KLMA 20278 misfolding; KLMA 20351 misfolding; KLMA 20484 misfolding; KLMA 20559 misfolding; KLMA 20568 misfolding; KLMA 20575 misfolding; KLMA 20808 misfolding; KLMA 20817 misfolding; KLMA 30013 misfolding; KLMA 30089 misfolding; KLMA 30105 misfolding; KLMA 30148 misfolding; KLMA 30196 misfolding; KLMA 30243 misfolding; KLMA 30292 misfolding; KLMA 30312 misfolding; KLMA 30424 misfolding; KLMA 30527 misfolding; KLMA 30530 misfolding; KLMA 30631 misfolding; KLMA 30654 misfolding; KLMA 30679 misfolding; KLMA 30695 misfolding; KLMA 30722 misfolding; KLMA 40047 misfolding; KLMA 40110 misfolding; KLMA 40139 misfolding; KLMA 40238 misfolding; KLMA 40259 misfolding; KLMA 40404 misfolding; KLMA 40470 misfolding; KLMA 40488 misfolding; KLMA 40624 misfolding; KLMA 50012 misfolding; KLMA 50050 misfolding; KLMA 50095 misfolding; KLMA 50104 misfolding; KLMA 50231 misfolding; KLMA 50260 misfolding; KLMA 50274 misfolding; KLMA 50297 misfolding; KLMA 50301 misfolding; KLMA 50333 misfolding; KLMA 50469 misfolding; KLMA 50493 misfolding; KLMA 50513 misfolding; KLMA 50581 misfolding; KLMA 60091 misfolding; KLMA 60167 misfolding; KLMA 60226 misfolding; KLMA 60271 misfolding; KLMA 60335 misfolding; KLMA 60357 misfolding; KLMA 60393 misfolding; KLMA 60462 misfolding; KLMA 60482 misfolding; KLMA 60527 misfolding; KLMA 60529 misfolding; KLMA 60541 misfolding; KLMA 70077 misfolding; KLMA 70175 misfolding; KLMA 70184 misfolding; KLMA 70286 misfolding; KLMA 70339 misfolding; KLMA 70359 misfolding; KLMA 70429 misfolding; KLMA 70443 misfolding; KLMA 70444 misfolding; KLMA 80028 misfolding; KLMA 80130 misfolding; KLMA 80139 misfolding; KLMA 80159 misfolding; KLMA 80221 misfolding; KLMA 80296 misfolding; KLMA 80336 misfolding; KLMA 80375 misfolding; KLMA 80395 misfolding.

Boundary reactions, nucleus, leaves the system: KLMA 10383 misfolding; KLMA 10741 misfolding; KLMA 10772 misfolding; KLMA 20408 misfolding; KLMA 20673 misfolding; KLMA 30224 misfolding; KLMA 30300 misfolding; KLMA 40344 misfolding; KLMA 40588 misfolding; KLMA 50295 misfolding; KLMA 60090 misfolding; KLMA 60114 misfolding; KLMA 60252 misfolding; KLMA 60284 misfolding; KLMA 60493 misfolding; KLMA 70448 misfolding; KLMA 10706 misfolding; KLMA 50462 misfolding; KLMA 10022 misfolding; KLMA 10031 misfolding; KLMA 10085 misfolding; KLMA 10209 misfolding; KLMA 10262 misfolding; KLMA 10302 misfolding; KLMA 10334 misfolding; KLMA 10349 misfolding; KLMA 10388 misfolding; KLMA 10405 misfolding; KLMA 10418 misfolding; KLMA 10484 misfolding; KLMA 10721 misfolding; KLMA 10791 misfolding; KLMA 20051 misfolding; KLMA 20126 misfolding; KLMA 20128 misfolding; KLMA 20139 misfolding; KLMA 20147 misfolding; KLMA 20159 misfolding; KLMA 20173 misfolding; KLMA 20192 misfolding; KLMA 20233 misfolding; KLMA 20302 misfolding; KLMA 20320 misfolding; KLMA 20359 misfolding; KLMA 20373 misfolding; KLMA 20398 misfolding; KLMA 20411 misfolding; KLMA 20437 misfolding; KLMA 20443 misfolding; KLMA 20478 misfolding; KLMA 20508 misfolding; KLMA 20630 misfolding; KLMA 20662 misfolding; KLMA 20682 misfolding; KLMA 20683 misfolding; KLMA 20693 misfolding; KLMA 20738 misfolding; KLMA 20739 misfolding; KLMA 30083 misfolding; KLMA 30128 misfolding; KLMA 30190 misfolding; KLMA 30222 misfolding; KLMA 30229 misfolding; KLMA 30307 misfolding; KLMA 30382 misfolding; KLMA 30393 misfolding; KLMA 30479 misfolding; KLMA 30507 misfolding; KLMA 30511 misfolding; KLMA 30548 misfolding; KLMA 30549 misfolding; KLMA 30656 misfolding; KLMA 40011 misfolding; KLMA 40012 misfolding; KLMA 40072 misfolding; KLMA 40168 misfolding; KLMA 40228 misfolding; KLMA 40243 misfolding; KLMA 40251 misfolding; KLMA 40302 misfolding; KLMA 40328 misfolding; KLMA 40369 misfolding; KLMA 40375 misfolding; KLMA 40422 misfolding; KLMA 40430 misfolding; KLMA 40431 misfolding; KLMA 40435 misfolding; KLMA 40500 misfolding; KLMA 40503 misfolding; KLMA 40546 misfolding; KLMA 40555 misfolding; KLMA 40579 misfolding; KLMA 40607 misfolding; KLMA 40619 misfolding; KLMA 50045 misfolding; KLMA 50057 misfolding; KLMA 50085 misfolding; KLMA 50119 misfolding; KLMA 50186 misfolding; KLMA 50208 misfolding; KLMA 50291 misfolding; KLMA 50311 misfolding; KLMA 50356 misfolding; KLMA 50378 misfolding; KLMA 50385 misfolding; KLMA 50424 misfolding; KLMA 50430 misfolding; KLMA 50445 misfolding; KLMA 50487 misfolding; KLMA 50559 misfolding; KLMA 60062 misfolding; KLMA 60122 misfolding; KLMA 60136 misfolding; KLMA 60153 misfolding; KLMA 60172 misfolding; KLMA 60179 misfolding; KLMA 60197 misfolding; KLMA 60232 misfolding; KLMA 60277 misfolding; KLMA 60396 misfolding; KLMA 70039 misfolding; KLMA 70047 misfolding; KLMA 70197 misfolding; KLMA 70235 misfolding; KLMA 70238 misfolding; KLMA 70282 misfolding; KLMA 70284 misfolding; KLMA 70290 misfolding; KLMA 70362 misfolding; KLMA 70380 misfolding; KLMA 70414 misfolding; KLMA 70415 misfolding; KLMA 70417 misfolding; KLMA 70445 misfolding; KLMA 70449 misfolding; KLMA 80023 misfolding; KLMA 80030 misfolding; KLMA 80126 misfolding; KLMA 80170 misfolding; KLMA 80194 misfolding; KLMA 80272 misfolding; KLMA 80399 misfolding; KLMA 80402 misfolding.

Boundary reactions, peroxisome, leaves the system: KLMA 10437 misfolding; KLMA 10640 misfolding; KLMA 20057 misfolding; KLMA 20263 misfolding; KLMA 20774 misfolding; KLMA 30325 misfolding; KLMA 30640 misfolding; KLMA 40083 misfolding; KLMA 60086 misfolding; KLMA 60243 misfolding; KLMA 60401 misfolding; KLMA 70426 misfolding.

Boundary reactions, vacuole, leaves the system: KLMA 30672 misfolding; KLMA 60073 misfolding; KLMA 30127 misfolding; KLMA 70054 misfolding.

Boundary reactions, endoplasmic reticulum membrane, leaves the system: sec_SRPC_complex; sec_SRC_complex; sec_SEC61C_complex; sec_SSH1C_complex; sec_SPC_complex; sec_Ssa1_Ydj1_Snl1_complex; sec_SEC61SEC63C_complex; sec_Get1_Get2_complex; sec_GPIR_complex; sec_Bst1p_complex; sec_Per1p_complex; sec_Gup1p_complex; sec_Cwh43p_Gpi7p_Mcd4p_complex; sec_Ted1p_complex; sec_Pmt2p_Pmt5p_Pmt1p_Pmt6p_Pmt4p_Pmt3p_complex; sec_OSTC_complex; sec_Cwh41p_complex; sec_Mns1p_complex; sec_Cue1p_Ubc6p_Ubc7p_Hrd1p_Hrd3p_Der1p_complex; sec_Cue1p_Ubc6p_Ubc7p_Yos9p_Hrd1p_Hrd3p_Der1p_Usa1p_complex; sec_Cue1p_Ubc6p_Ubc7p_Doa10p_complex; sec_Sbh1p_Sss1p_Ssh1p_Cdc48p_Ubx2p_Ufd1p_Npl4p_complex; sec_Sec12p_Sar1p_Sec23p_Sec24p_Emp24p_Erp1p_Erp2p_Erv25p_Bos1p_Bet1p_complex; sec_Sec13p_Sec31p_Sec16p_Sed4p_Sec5p_Sec17p_complex; sec_Sec12p_Sar1p_Sec23p_Sec24p_Bet1p_Bos1p_complex; sec_Sec12p_Sar1p_Sec23p_Sec24p_Erv29p_Bet1p_Bos1p_complex.

Boundary reactions, Golgi membrane, leaves the system: sec_Ypt1p_Uso1p_bug1p_Bet3p_Bet5p_Trs20p_Trs23p_Trs31p_Trs33p_complex[Golgi membrane]; sec_MPOLI_complex[Golgi membrane]; sec_MPoLII_complex[Golgi membrane]; sec_Kre2p_ktr1p_ktr3p_complex[Golgi membrane]; sec_Mnn1p_Mnn2p_Mnn5p_complex[Golgi membrane]; sec_Mnn1p_complex[Golgi membrane]; sec_Arf1p_Gea1p_Gea2p_Rer1p_Erd2p_Cop1p_Sec26p_Sec27p_Sec21p_Ret2p_Sec28p_Ret3p_complex[Golgi membrane]; sec_Arf1p_Pep12p_Swa2p_Chc1p_Clc1p_Apl4p_Apl2p_Apm1p_Aps1p_complex[Golgi membrane]; sec_Rer1p_Ret2p_Cop1p_Sec27p_Sec21p_Bet1p_complex[Golgi membrane].

Boundary reactions, Golgi, leaves the system: sec Och1p complex[Golgi].

Boundary reactions, lipid particle, leaves the system: KLMA_20419_misfolding.